AGORA2 Streptococcus pneumoniae GA54354: Cell wall biosynthesis
Organism: Streptococcus pneumoniae GA54354
52 reactions and 20 genes.

1. CDP-glycerol polyglycerophosphate glycerophosphotransferase (CDPGLYCGPT)
   N-Acetyl-beta-D-mannosaminyl-1,4-N-acetyl-D- glucosaminyldiphosphoundecaprenol + 45 CDPglycerol <=> 45 CMP + 45 H+ + Prenol-45n teichoic acid  (cytosol)
   MetaNetX MNXR28650

2. D-alanine-polyphosphoribitol ligase (ALAPGPL)
   45 D-alanine + 45 ATP + Prenol-45n teichoic acid => 45 AMP + 45 H2O + 45 Diphosphate + Prenol-45n teichoic acid-alanine substituted  (cytosol)
   Genes: CN62_RS13520 and CN62_RS13535 and CN62_RS13530 and CN62_RS13525
   MetaNetX MNXR28649

3. Teichoic acid D-alanine substituted export (TECAAE)
   Peptidoglycan polymer (n-1 subunits) + Prenol-45n teichoic acid-alanine substituted <=> glycerol teichoic acid (n=45), linked, D-ala substituted + Undecaprenyl phosphate  (cytosol)
   MetaNetX MNXR28654

4. UDP-N-acetylglucosamine:undecaprenylphosphate N-acetylglucosamine -1-phosphate transferase (ACGAMT), EC 2.7.8.33
   UDP-N-acetyl-alpha-D-glucosamine(2-) + Undecaprenyl phosphate => UMP + Undecaprenyl diphospho N-acetyl-glucosamine  (cytosol)
   MetaNetX MNXR81467

5. Minor teichoic acid synthesis (n=30) (TECA4S)
   H2O + 30 UDP-N-acetyl-D-galactosamine(2-) + 30 UDPglucose <=> minor teichoic acid (acetylgalactosamine glucose phosphate, n=30) + 30 UDP + 30 UMP  (cytosol)
   MetaNetX MNXR84311

6. phospho-N-acetylmuramoyl-pentapeptide-transferase (gamma-glutamate) (PAPPT2), EC 2.7.8.13
   UDP-N-acetylmuramoyl-L-alanyl-gamma-D-glutamyl-L-lysyl-D-alanyl-D-alanine + Undecaprenyl phosphate => Undecaprenyl-diphospho-N-acetylmuramoyl-L-alanyl-gamma-D-glutamyl-L-lysyl-D-alanyl-D-alanine + UMP  (cytosol)
   Genes: CN62_RS05015
   MetaNetX MNXR55822

7. UDP-N-acetylglucosamine-N-acetylmuramyl-(pentapeptide)pyrophosphoryl-undecaprenol N-acetylglucosamine transferase (UAGPT2), EC 2.4.1.227
   Undecaprenyl-diphospho-N-acetylmuramoyl-L-alanyl-gamma-D-glutamyl-L-lysyl-D-alanyl-D-alanine + UDP-N-acetyl-alpha-D-glucosamine(2-) => H+ + Undecaprenyl-diphospho-N-acetylmuramoyl-(N-acetylglucosamine)-L-alanyl-gamma-D-glutamyl-L-lysyl-D-alanyl-D-alanine + UDP  (cytosol)
   Genes: CN62_RS06470
   MetaNetX MNXR55984

8. glutamine synthetase (uaaGgla) (GLNSP2), EC 6.3.1.2
   ATP + Ammonium + Undecaprenyl-diphospho-N-acetylmuramoyl-(N-acetylglucosamine)-L-alanyl-gamma-D-glutamyl-L-lysyl-D-alanyl-D-alanine => ADP + H+ + phosphate + Undecaprenyl-diphospho-N-acetylmuramoyl-(N-acetylglucosamine)-L-alanyl-D-isoglutaminyl-L-lysyl-D-alanyl-D-alanine  (cytosol)
   Genes: CN62_RS05705
   MetaNetX MNXR83020

9. phospho-N-acetylmuramoyl-pentapeptide-transferase (meso-2,6-diaminopimelate) (PAPPT3), EC 2.7.8.13
   Undecaprenyl phosphate + UDP-N-acetylmuramoyl-L-alanyl-D-glutamyl-meso-2,6-diaminopimeloyl-D-alanyl-D-alanine => Undecaprenyl-diphospho-N-acetylmuramoyl-L-alanyl-D-glutamyl-meso-2,6-diaminopimeloyl-D-alanyl-D-alanine + UMP  (cytosol)
   Genes: CN62_RS05015
   MetaNetX MNXR4101

10. UDP-N-acetylglucosamine-N-acetylmuramyl-(pentapeptide)pyrophosphoryl-undecaprenol N-acetylglucosamine transferase (UAGPT3), EC 2.4.1.227
   UDP-N-acetyl-alpha-D-glucosamine(2-) + Undecaprenyl-diphospho-N-acetylmuramoyl-L-alanyl-D-glutamyl-meso-2,6-diaminopimeloyl-D-alanyl-D-alanine => H+ + Undecaprenyl-diphospho-N-acetylmuramoyl-(N-acetylglucosamine)-L-ala-D-glu-meso-2,6-diaminopimeloyl-D-ala-D-ala + UDP  (cytosol)
   Genes: CN62_RS06470
   MetaNetX MNXR55985

11. glutamine synthetase (uaagmda) (GLNSP3), EC 6.3.1.2
   ATP + Ammonium + Undecaprenyl-diphospho-N-acetylmuramoyl-(N-acetylglucosamine)-L-ala-D-glu-meso-2,6-diaminopimeloyl-D-ala-D-ala => ADP + H+ + phosphate + Undecaprenyl-diphospho-N-acetylmuramoyl-(N-acetylglucosamine)-L-alanyl-D-glutaminyl-meso-2,6-diaminopimeloyl-D-alanyl-D-alanine  (cytosol)
   Genes: CN62_RS05705
   MetaNetX MNXR83021

12. Peptidoglycan subunit synthesis (PEPGLY)
   Peptidoglycan polymer (n-1 subunits) + H+ + Undecaprenyl-diphospho-N-acetylmuramoyl-(N-acetylglucosamine)-L-ala-D-glu-meso-2,6-diaminopimeloyl-D-ala-D-ala => Peptidoglycan polymer (n subunits) + CO2 + Undecaprenyl diphosphate  (cytosol)
   Genes: CN62_RS05145 or CN62_RS12575 or CN62_RS13160
   MetaNetX MNXR67415

13. undecaprenyl-diphosphatase (UDCPDP), EC 3.6.1.27
   H2O + Undecaprenyl diphosphate => H+ + phosphate + Undecaprenyl phosphate  (cytosol)
   Genes: CN62_RS05570
   MetaNetX MNXR55989

14. Teichoic acid glucose substituted export (TECAGE)
   Peptidoglycan polymer (n-1 subunits) + Prenol-45n teichoic acid-glucose substituted <=> glycerol teichoic acid (n=45), linked, glucose substituted + Undecaprenyl phosphate  (cytosol)
   MetaNetX MNXR28653

15. Teichoic acid unsubstituted export (TECAUE)
   Peptidoglycan polymer (n-1 subunits) + Prenol-45n teichoic acid <=> glycerol teichoic acid (n=45), linked, unsubstituted + Undecaprenyl phosphate  (cytosol)
   MetaNetX MNXR28652

16. Polyglycerol-phosphate alpha-glucosyltransferase (PGPGT)
   Prenol-45n teichoic acid + 45 UDPglucose <=> 45 H+ + Prenol-45n teichoic acid-glucose substituted + 45 UDP  (cytosol)
   MetaNetX MNXR80491

17. glucosamine-1-phosphate N-acetyltransferase (G1PACT), EC 2.3.1.157
   Acetyl-CoA + D-Glucosamine 1-phosphate => N-Acetyl-D-glucosamine 1-phosphate + CoA + H+  (cytosol)
   Genes: 1105115.3.987_5_4.peg
   MetaNetX MNXR2417

18. glutamine synthetase (uaaAgld) (GLNSP1), EC 6.3.1.2
   ATP + Ammonium + Undecaprenyl-diphospho-N-acetylmuramoyl-(N-acetylglucosamine)-L-alanyl-D-glutamyl-L-lysyl-D-alanyl-D-alanine => ADP + H+ + phosphate + Undecaprenyl-diphospho-N-acetylmuramoyl-(N-acetylglucosamine)-L-alanyl-D-glutaminyl-L-lysyl-D-alanyl-D-alanine  (cytosol)
   Genes: CN62_RS05705
   MetaNetX MNXR83019

19. Hexadecanoyl(palmitoyl)-glycerol-3-phosphate O-acyltransferase (HDG3PACT)
   Glycerol 3-phosphate + fa6coa,Iso-C16:0 CoA Isohexadecanoyl-CoA <=> 1-hexadecanoyl-sn-glycerol 3-phosphate + CoA  (cytosol)
   Genes: CN62_RS07245 and CN62_RS03570
   MetaNetX MNXR80496

20. isoheptadecanoyl-UDP-glucosyltransferase (monoglucosyl) (IHDUDPMG)
   1,2-Diisoheptadecanoyl-sn-glycerol + UDPglucose <=> H+ + Monoglucosyl-1,2 diisoheptadecanoylglycerol + UDP  (cytosol)
   MetaNetX MNXR80528

21. isoheptadecanoyl-UDP-glucosyltransferase (diglucosyl) (IHDUDPG)
   Monoglucosyl-1,2 diisoheptadecanoylglycerol + UDPglucose <=> Diglucosyl-1,2 diisoheptadecanoylglycerol + H+ + UDP  (cytosol)
   MetaNetX MNXR80519

22. isoheptadecanoyl-lipoteichoic acid synthesis (n=24), linked, unsubstituted (TECA1SI17), EC 2.7.8.12
   24 CDPglycerol + Diglucosyl-1,2 diisoheptadecanoylglycerol <=> 24 CMP + 24 H+ + Isoheptadecanoyllipoteichoic acid (n=24), linked, unsubstituted  (cytosol)
   MetaNetX MNXR28749

23. Isoheptadecanoyl-lipoteichoic acid synthesis n=24 linked glucose substituted (TECA2SI17)
   Isoheptadecanoyllipoteichoic acid (n=24), linked, unsubstituted + 24 UDPglucose <=> 24 H+ + Isoheptadecanoyllipoteichoic acid (n=24), linked, glucose substituted + 24 UDP  (cytosol)
   MetaNetX MNXR80537

24. Isoheptadecanoyl-lipoteichoic acid synthesis n=24 unlinked D-alanine substituted (TECA3SI17)
   24 D-alanine + 24 ATP + Isoheptadecanoyllipoteichoic acid (n=24), linked, unsubstituted => 24 AMP + 24 H2O + Isoheptadecanoyllipoteichoic acid (n=24), linked, D-alanine substituted + 24 Diphosphate  (cytosol)
   Genes: CN62_RS13520
   MetaNetX MNXR28776

25. isoheptadecanoyl-lipoteichoic acid synthesis (n=24), linked, N-acetylglucosamine substituted (TECA5SI17), EC 2.7.8.-
   Isoheptadecanoyllipoteichoic acid (n=24), linked, unsubstituted + 24 UDP-N-acetyl-alpha-D-glucosamine(2-) <=> 24 H+ + Isoheptadecanoyllipoteichoic acid (n=24), linked, N-acetyl-D-glucosamine + 24 UDP  (cytosol)
   MetaNetX MNXR67457

26. phosphoglucosamine mutase (PGAMT), EC 5.4.2.10
   D-Glucosamine 1-phosphate <=> D-Glucosamine 6-phosphate  (cytosol)
   Genes: 1105115.3.1510_3.peg
   MetaNetX MNXR4183

27. Stearoyl-glycerol-3-phosphate O-acyltransferase (SGAT)
   Glycerol 3-phosphate + Stearoyl-CoA (n-C18:0CoA) => 1-octadecanoyl-sn-glycerol 3-phosphate + CoA  (cytosol)
   Genes: CN62_RS03570 and CN62_RS07245
   MetaNetX MNXR92341

28. Stearoyl-UDP-glucosyltransferase monoglucosyl (SUDPMGT)
   1,2-Diacyl-sn-glycerol (dioctadecanoyl, n-C18:0) + UDPglucose => H+ + Monoglucosyl-1,2 distearoylglycerol + UDP  (cytosol)
   MetaNetX MNXR94335

29. Stearoyl-UDP-glucosyltransferase diglucosyl (SUDPDGT)
   Monoglucosyl-1,2 distearoylglycerol + UDPglucose => Diglucosyl-1,2 distearoylglycerol + H+ + UDP  (cytosol)
   MetaNetX MNXR80518

30. stearoyl-lipoteichoic acid synthesis (n=24), linked, unsubstituted (TECA1S180), EC 2.7.8.12
   24 CDPglycerol + Diglucosyl-1,2 distearoylglycerol <=> 24 CMP + 24 H+ + Stearoyllipoteichoic acid (n=24), linked, unsubstituted  (cytosol)
   MetaNetX MNXR28748

31. Stearoyl-lipoteichoic acsd synthesis n=24 linked glucose substituted (TECA2S180)
   Stearoyllipoteichoic acid (n=24), linked, unsubstituted + 24 UDPglucose <=> 24 H+ + Stearoyllipoteichoic acid (n=24), linked, glucose substituted + 24 UDP  (cytosol)
   MetaNetX MNXR80536

32. Stearoyl-lipoteichoic acid synthesis n=24 unlinked D-alanine substituted (TECA3S180)
   24 D-alanine + 24 ATP + Stearoyllipoteichoic acid (n=24), linked, unsubstituted => 24 AMP + 24 H2O + 24 Diphosphate + Stearoyllipoteichoic acid (n=24), linked, D-alanine substituted  (cytosol)
   Genes: CN62_RS13520
   MetaNetX MNXR28775

33. stearoyl-lipoteichoic acid synthesis (n=24), linked, N-acetylglucosamine substituted (TECA5S180), EC 2.7.8.-
   Stearoyllipoteichoic acid (n=24), linked, unsubstituted + 24 UDP-N-acetyl-alpha-D-glucosamine(2-) <=> 24 H+ + Stearoyllipoteichoic acid (n=24), linked, N-acetyl-D-glucosamine + 24 UDP  (cytosol)
   MetaNetX MNXR67456

34. Tetradecanoyl-CoA(myristoyl)-glycerol-3-phosphate O-acyltransferase (TDG3PACT)
   Glycerol 3-phosphate + Tetradecanoyl-CoA (n-C14:0CoA) <=> 1-tetradecanoyl-sn-glycerol 3-phosphate + CoA  (cytosol)
   Genes: CN62_RS03570 and CN62_RS07245
   MetaNetX MNXR28660

35. DTDP-4-Dehydrorhamnose 3, 5-Epimerase (TDPDRE), EC 5.1.3.13
   dTDP-4-dehydro-6-deoxy-alpha-D-glucose(2-) => dTDP-4-dehydro-6-deoxy-L-mannose(2-)  (cytosol)
   Genes: CN62_RS05115
   MetaNetX MNXR74752

36. anteisoheptadecanoyl-lipoteichoic acid synthesis (n=24), linked, unsubstituted (TECA1SAI17), EC 2.7.8.12
   24 CDPglycerol + Diglucosyl-1,2 dianteisoheptadecanoylglycerol <=> Anteisoheptadecanoyllipoteichoic acid (n=24), linked, unsubstituted + 24 CMP + 24 H+  (cytosol)
   MetaNetX MNXR28750

37. Anteisoheptadecanoyl-lipoteichoic acid synthesis n=24 linked glucose substituted (TECA2SAI17)
   Anteisoheptadecanoyllipoteichoic acid (n=24), linked, unsubstituted + 24 UDPglucose <=> Anteisoheptadecanoyllipoteichoic acid (n=24), linked, glucose substituted + 24 H+ + 24 UDP  (cytosol)
   MetaNetX MNXR80538

38. Anteisoheptadecanoyl-lipoteichoic acid synthesis n=24 unlinked D-alanine substituted (TECA3SAI17)
   Anteisoheptadecanoyllipoteichoic acid (n=24), linked, unsubstituted + 24 D-alanine + 24 ATP => Anteisoheptadecanoyllipoteichoic acid (n=24), linked, D-alanine substituted + 24 AMP + 24 H2O + 24 Diphosphate  (cytosol)
   Genes: CN62_RS13520
   MetaNetX MNXR28777

39. anteisoheptadecanoyl-lipoteichoic acid synthesis (n=24), linked, N-acetylglucosamine substituted (TECA5SAI17), EC 2.7.8.-
   Anteisoheptadecanoyllipoteichoic acid (n=24), linked, unsubstituted + 24 UDP-N-acetyl-alpha-D-glucosamine(2-) <=> Anteisoheptadecanoyllipoteichoic acid (n=24), linked, N-acetyl-D-glucosamine + 24 H+ + 24 UDP  (cytosol)
   MetaNetX MNXR67458

40. Myristoyl-lipoteichoic acid synthesis n=24 unlinked D-alanine substituted (TECA3S140)
   24 D-alanine + 24 ATP + Myristoyllipoteichoic acid (n=24), linked, unsubstituted => 24 AMP + 24 H2O + Myristoyllipoteichoic acid (n=24), linked, D-alanine substituted + 24 Diphosphate  (cytosol)
   Genes: CN62_RS13520
   MetaNetX MNXR94336

41. Palmitoyl-lipoteichoic acid synthesis n=24 unlinked D-alanine substituted (TECA3S160)
   24 D-alanine + 24 ATP + Palmitoyllipoteichoic acid (n=24), linked, unsubstituted => 24 AMP + 24 H2O + Palmitoyllipoteichoic acid (n=24), linked, D-alanine substituted + 24 Diphosphate  (cytosol)
   Genes: CN62_RS13520
   MetaNetX MNXR28773

42. Anteisopentadecanoyl-lipoteichoic acid synthesis n=24 unlinked D-alanine substituted (TECA3SAI15)
   Anteisopentadecanoyllipoteichoic acid (n=24), linked, unsubstituted + 24 D-alanine + 24 ATP => Anteisopentadecanoyllipoteichoic acid (n=24), linked, D-alanine substituted + 24 AMP + 24 H2O + 24 Diphosphate  (cytosol)
   Genes: CN62_RS13520
   MetaNetX MNXR80543

43. Isotetradecanoyl-lipoteichoic acid synthesis n=24 unlinked D-alanine substituted (TECA3SI14)
   24 D-alanine + 24 ATP + Isotetradecanoyllipoteichoic acid (n=24), linked, unsubstituted => 24 AMP + 24 H2O + Isotetradecanoyllipoteichoic acid (n=24), linked, D-alanine substituted + 24 Diphosphate  (cytosol)
   Genes: CN62_RS13520
   MetaNetX MNXR28778

44. Isopentadecanoyl-lipoteichoic acid synthesis n=24 unlinked D-alanine substituted (TECA3SI15)
   24 D-alanine + 24 ATP + Isopentadecanoyllipoteichoic acid (n=24), linked, unsubstituted => 24 AMP + 24 H2O + Isopentadecanoyllipoteichoic acid (n=24), linked, D-alanine substituted + 24 Diphosphate  (cytosol)
   Genes: CN62_RS13520
   MetaNetX MNXR28779

45. Isohexadecanoyl-lipoteichoic acid synthesis n=24 unlinked D-alanine substituted (TECA3SI16)
   24 D-alanine + 24 ATP + Isohexadecanoyllipoteichoic acid (n=24), linked, unsubstituted => 24 AMP + 24 H2O + Isohexadecanoyllipoteichoic acid (n=24), linked, D-alanine substituted + 24 Diphosphate  (cytosol)
   Genes: CN62_RS13520
   MetaNetX MNXR28781

46. UDP-N-acetylenolpyruvoylglucosamine reductase (UAPGR), EC 1.1.1.158
   H+ + NADPH + UDP-N-acetyl-3-O-(1-carboxyvinyl)-D-glucosamine => NADP+ + UDP-N-acetylmuramate  (cytosol)
   Genes: CN62_RS09580
   MetaNetX MNXR55988

47. UDP-N-acetylmuramoyl-L-alanine synthetase (UAMAS), EC 6.3.2.8
   L-alanine + ATP + UDP-N-acetylmuramate => ADP + H+ + phosphate + UDP-N-acetylmuramoyl-L-alanine  (cytosol)
   Genes: CN62_RS10100
   MetaNetX MNXR55986

48. UDP-N-acetylmuramoyl-L-alanyl-D-glutamate synthetase (UAMAGS), EC 6.3.2.9
   ATP + D-Glutamate + UDP-N-acetylmuramoyl-L-alanine => ADP + H+ + phosphate + UDP-N-acetylmuramoyl-L-alanyl-D-glutamate  (cytosol)
   Genes: CN62_RS06465
   MetaNetX MNXR5205

49. UDP-N-acetylmuramoyl-L-alanyl-D-glutamyl-meso-2,6-diaminopimelate synthetase (UAAGDS), EC 6.3.2.13
   meso-2,6-Diaminoheptanedioate + ATP + UDP-N-acetylmuramoyl-L-alanyl-D-glutamate => ADP + H+ + phosphate + UDP-N-acetylmuramoyl-L-alanyl-D-gamma-glutamyl-meso-2,6-diaminopimelate  (cytosol)
   MetaNetX MNXR5186

50. UDP-N-acetylmuramoyl-L-alanyl-D-glutamyl-meso-2,6-diaminopimeloyl-D-alanyl-D-alanine synthetase (UGMDDS), EC 6.3.2.15
   D-Alanyl-D-alanine + ATP + UDP-N-acetylmuramoyl-L-alanyl-D-gamma-glutamyl-meso-2,6-diaminopimelate => ADP + H+ + phosphate + UDP-N-acetylmuramoyl-L-alanyl-D-glutamyl-meso-2,6-diaminopimeloyl-D-alanyl-D-alanine  (cytosol)
   MetaNetX MNXR5251

51. Undecaprenyl diphosphate synthase (UDCPDPS), EC 2.5.1.31
   Farnesyl diphosphate + 8 Isopentenyl diphosphate => 8 Diphosphate + Undecaprenyl diphosphate  (cytosol)
   Genes: CN62_RS04700
   MetaNetX MNXR55990

52. URFGTT, EC 2.1.1.-
   2-Octaprenyl-6-methoxy-1,4-benzoquinone + S-Adenosyl-L-methionine => 2-Octaprenyl-3-methyl-6-methoxy-1,4-benzoquinone + S-Adenosyl-L-homocysteine + H+  (cytosol)
   MetaNetX MNXR56039